Path2Models BMID000000140553: Stilbenoid, diarylheptanoid and gingerol biosynthesis
Organism: Bacillus megaterium (strain ATCC 12872 / QMB1551)
1 reaction and 2 genes.
The model assigns no subsystems; reactions are grouped by the KEGG pathway of their KEGG reaction, so a group may be only a fragment of its pathway. Arrows are two-way because the pipeline did not curate directions.

1. R04257 (MNXR59619_i), EC 1.14.-.-
   piceatannol ⇌ trans-resveratrol  (intracellular)
   Genes: BMQ_1861 or BMQ_pBM50008